Pantothenate and CoA biosynthesis - Vibrio sp. D3
KEGG pathway vii00770
Organism: Vibrio sp. D3 (Prokaryotes > Bacteria > other Gammaproteobacteria > Vibrio)
The steps and any description are KEGG's general ones. This genome's genes are matched to them by orthology.
Only part of this genome's gene assignments is listed here.
Class: Metabolism > Metabolism of cofactors and vitamins

Pantothenate biosynthesis, valine/L-aspartate => pantothenate (module M00119, partly present)
Step 1: L-Valine <=> 3-Methyl-2-oxobutanoic acid. L-Valine + 2-Oxoglutarate <=> 3-Methyl-2-oxobutanoic acid + L-Glutamate (R01214, EC 2.6.1.42). Catalysed by branched-chain amino acid aminotransferase: ilvE (ACHFJ9_23005).
Step 2: 3-Methyl-2-oxobutanoic acid => 2-Dehydropantoate. 5,10-Methylenetetrahydrofolate + 3-Methyl-2-oxobutanoic acid + H2O <=> Tetrahydrofolate + 2-Dehydropantoate (R01226, EC 2.1.2.11). Catalysed by 3-methyl-2-oxobutanoate hydroxymethyltransferase: panB (ACHFJ9_19930).
Step 3: 2-Dehydropantoate <=> (R)-Pantoate. (R)-Pantoate + NADP+ <=> 2-Dehydropantoate + NADPH + H+ (R02472, EC 1.1.1.169). Catalysed by 2-dehydropantoate 2-reductase: panE (ACHFJ9_19240).
Step 4: New starting compound: L-Aspartate => beta-Alanine. L-Aspartate <=> beta-Alanine + CO2 (R00489, EC 4.1.1.11). Catalysed by aspartate 1-decarboxylase: panP (ACHFJ9_14080).
Step 5: (R)-Pantoate + beta-Alanine => Pantothenate. ATP + (R)-Pantoate + beta-Alanine <=> AMP + Diphosphate + Pantothenate (R02473, EC 6.3.2.1). Catalysed by pantoate--beta-alanine ligase: panC (ACHFJ9_19935).

Further reactions
- Pantetheine 4'-phosphate <=> Dephospho-CoA. ATP + Pantetheine 4'-phosphate <=> Diphosphate + Dephospho-CoA (R03035, EC 2.7.7.3). Catalysed by pantetheine-phosphate adenylyltransferase: coaD (ACHFJ9_08985).
- Pantothenate => D-4'-Phosphopantothenate. ATP + Pantothenate <=> ADP + D-4'-Phosphopantothenate (R03018, EC 2.7.1.33). Catalysed by type I pantothenate kinase: coaA (ACHFJ9_22315).
- Pantetheine 4'-phosphate <=> Dephospho-CoA. Dephospho-CoA + H2O <=> Pantetheine 4'-phosphate + AMP (R03036, EC 3.6.1.9). Catalysed by nucleoside triphosphate diphosphatase: mazG (ACHFJ9_20255).
- CoA + Apo-[acyl-carrier protein] => Acyl-carrier protein + Adenosine 3',5'-bisphosphate. CoA + Apo-[acyl-carrier protein] <=> Adenosine 3',5'-bisphosphate + Acyl-carrier protein (R01625, EC 2.7.8.7). Catalysed by holo-[acyl-carrier protein] synthase: acpS (ACHFJ9_20275).
- Pyruvate => (S)-2-Acetolactate. (S)-2-Acetolactate + CO2 <=> 2 Pyruvate (R00226, EC 2.2.1.6). Catalysed by acetolactate synthase I/III small subunit: ilvN (ACHFJ9_09750); acetolactate synthase II small subunit: ilvM (ACHFJ9_23000).
- (S)-2-Acetolactate => (R)-2,3-Dihydroxy-3-methylbutanoate. (R)-2,3-Dihydroxy-3-methylbutanoate + NADP+ <=> (S)-2-Acetolactate + NADPH + H+ (R04439, EC 1.1.1.86). Catalysed by ketol-acid reductoisomerase: ilvC (ACHFJ9_08195).
- (R)-2,3-Dihydroxy-3-methylbutanoate => 3-Methyl-2-oxobutanoic acid. (R)-2,3-Dihydroxy-3-methylbutanoate <=> 3-Methyl-2-oxobutanoic acid + H2O (R04441, EC 4.2.1.9). Catalysed by dihydroxy-acid dehydratase: ilvD (ACHFJ9_23010).
- Pantetheine => Pantetheine 4'-phosphate. ATP + Pantetheine <=> ADP + Pantetheine 4'-phosphate (R02971, EC 2.7.1.33). Catalysed by type I pantothenate kinase: coaA.
- N-((R)-Pantothenoyl)-L-cysteine => (R)-4'-Phosphopantothenoyl-L-cysteine. ATP + N-((R)-Pantothenoyl)-L-cysteine <=> ADP + (R)-4'-Phosphopantothenoyl-L-cysteine (R04391, EC 2.7.1.33). Catalysed by type I pantothenate kinase: coaA.

Modules complete in this genome
- Valine/isoleucine biosynthesis, pyruvate => valine / 2-oxobutanoate => isoleucine (M00019)
- Coenzyme A biosynthesis, pantothenate => CoA (M00120)
